# Cardiolipin Biosynthesis CL(18:1(9Z)/22:6(4Z,7Z,10Z,13Z,16Z,19Z)/20:2(11Z,14Z)/14:0) (SMP0216332, PW218025)

Organism: Homo sapiens
Category: Metabolite Pathway / Metabolic

## Summary
Cardiolipin (CL) is an important component of the inner mitochondrial membrane where it constitutes about 20% of the total lipid composition. It is essential for the optimal function of numerous enzymes that are involved in mitochondrial energy metabolism (Wikipedia). Cardiolipin biosynthesis occurs mainly in the mitochondria, but there also exists an alternative synthesis route for CDP-diacylglycerol that takes place in the endoplasmic reticulum. This second route may supplement this pathway. All membrane-localized enzymes are coloured dark green in the image. First, dihydroxyacetone phosphate (or glycerone phosphate) from glycolysis is used by the cytosolic enzyme glycerol-3-phosphate dehydrogenase [NAD(+)] to synthesize sn-glycerol 3-phosphate. Second, the mitochondrial outer membrane enzyme glycerol-3-phosphate acyltransferase esterifies an acyl-group to the sn-1 position of sn-glycerol 3-phosphate to form 1-acyl-sn-glycerol 3-phosphate (lysophosphatidic acid or LPA). Third, the enzyme 1-acyl-sn-glycerol-3-phosphate acyltransferase converts LPA into phosphatidic acid (PA or 1,2-diacyl-sn-glycerol 3-phosphate) by esterifying an acyl-group to the sn-2 position of the glycerol backbone. PA is then transferred to the inner mitochondrial membrane to continue cardiolipin synthesis. Fourth, magnesium-dependent phosphatidate cytidylyltransferase catalyzes the conversion of PA into CDP-diacylglycerol. Fifth, CDP-diacylglycerol--glycerol-3-phosphate 3-phosphatidyltransferase synthesizes phosphatidylglycerophosphate (PGP). Sixth, phosphatidylglycerophosphatase and protein-tyrosine phosphatase dephosphorylates PGP to form phosphatidylglycerol (PG). Last, cardiolipin synthase catalyzes the synthesis of cardiolipin by transferring a phosphatidyl group from a second CDP-diacylglycerol to PG. It requires a divalent metal cation cofactor.

## Reactions among these elements
1. Dihydroxyacetone phosphate + NADH => Glycerol 3-phosphate + NAD; catalysed by Glycerol-3-phosphate dehydrogenase [NAD(+)], cytoplasmic (GPD1)
2. Oleoyl-CoA + Glycerol 3-phosphate => Coenzyme A + LysoPA(18:1(9Z)/0:0); catalysed by Glycerol-3-phosphate acyltransferase (GPAM), glycerol-3-phosphate acyltransferase
3. LysoPA(18:1(9Z)/0:0) + Docosahexaenoyl-CoA => PA(18:1(9Z)/22:6(4Z,7Z,10Z,13Z,16Z,19Z)) + Coenzyme A; catalysed by 1-Acyl-sn-glycerol-3-phosphate acyltransferase epsilon (AGPAT5)
4. Cytidine triphosphate + PA(18:1(9Z)/22:6(4Z,7Z,10Z,13Z,16Z,19Z)) => Pyrophosphate + CDP-DG(18:1(9Z)/22:6(4Z,7Z,10Z,13Z,16Z,19Z)); catalysed by Phosphatidate cytidylyltransferase 2 (CDS2)
5. CDP-DG(18:1(9Z)/22:6(4Z,7Z,10Z,13Z,16Z,19Z)) + Glycerol 3-phosphate => PGP(18:1(9Z)/22:6(4Z,7Z,10Z,13Z,16Z,19Z)) + Cytidine monophosphate; catalysed by CDP-diacylglycerol--glycerol-3-phosphate 3-phosphatidyltransferase, mitochondrial (PGS1)

## Proteins
Glycerol-3-phosphate dehydrogenase [NAD(+)], cytoplasmic (GPD1, P21695); 1-Acyl-sn-glycerol-3-phosphate acyltransferase epsilon (AGPAT5, Q9NUQ2); Phosphatidate cytidylyltransferase 2 (CDS2, O95674); CDP-diacylglycerol--glycerol-3-phosphate 3-phosphatidyltransferase, mitochondrial (PGS1, Q32NB8); Phosphatidylglycerophosphatase and protein-tyrosine phosphatase 1 (PTPMT1, Q8WUK0); Cardiolipin synthase (CRLS1, Q9UJA2); Glycerol-3-phosphate acyltransferase

## Genes in the diagram
GPAM

## Metabolites
CDP-DG(18:1(9Z)/22:6(4Z,7Z,10Z,13Z,16Z,19Z)); Coenzyme A; Cytidine monophosphate; Cytidine triphosphate; Dihydroxyacetone phosphate; Docosahexaenoyl-CoA; Glycerol 3-phosphate; Hydrogen Ion; LysoPA(18:1(9Z)/0:0); NAD; NADH; Oleoyl-CoA; PA(18:1(9Z)/22:6(4Z,7Z,10Z,13Z,16Z,19Z)); PG(16:0/16:0); PGP(18:1(9Z)/22:6(4Z,7Z,10Z,13Z,16Z,19Z)); Phosphate; Pyrophosphate; Water

## References
PMID 16678169, PMID 21173190, PMID 22409430, PMID 18238778, PMID 16460752, PMID 24549054, PMID 7772607, PMID 14702039, PMID 17974005